Riboflavin metabolism in an organism or community that the file does not name
Subsystem of Oleispira_sp_MAG_02_testmultiplegenomes (TheMEMOLab/SalmonMicrobialGenomeAtlas_SMGA), a genome-scale metabolic model of an organism or community that the file does not name. It holds 6 reactions and 7 genes.
The model file names no subsystems; reactions are grouped by the subsystem or pathway that their identifiers have in BiGG, VMH, KEGG or MetaCyc, so a group may be only a fragment of its pathway.

1. GTP 7 8 8 9 dihydrolase diphosphate forming, EC 3.5.4.25
   3 H2O + GTP => 3 H+ + Diphosphate + Formate + 2 5 Diamino 6 hydroxy 4 5 phosphoribosylamino pyrimidine  (cytosol)
   Genes: Oleispira_sp._MAG_02__testmultiplegenomes.RAST.CDS.1243 or Oleispira_sp._MAG_02__testmultiplegenomes.RAST.CDS.82

2. D ribulose 5 phosphate formate lyase L 3 4 dihydroxybutan 2 one 4 phosphate forming, EC 4.1.99.12
   D-Ribulose 5-phosphate => H+ + Formate + 3,4-dihydroxy-2-butanone 4-phosphate  (cytosol)
   Genes: Oleispira_sp._MAG_02__testmultiplegenomes.RAST.CDS.82

3. 5 amino 6 D ribitylaminouracil butanedionetransferase, EC 2.5.1.78
   4-(1-D-Ribitylamino)-5-aminouracil + 3,4-dihydroxy-2-butanone 4-phosphate => 2 H2O + H+ + Phosphate + 6,7-Dimethyl-8-(1-D-ribityl)lumazine  (cytosol)
   Genes: Oleispira_sp._MAG_02__testmultiplegenomes.RAST.CDS.81

4. 6 7 Dimethyl 8 1 D ribityllumazine 6 7 dimethyl 8 1 D ribityllumazine 2 3 butanediyltransferase, EC 2.5.1.9
   H+ + 2 6,7-Dimethyl-8-(1-D-ribityl)lumazine => Riboflavin + 4-(1-D-Ribitylamino)-5-aminouracil  (cytosol)
   Genes: Oleispira_sp._MAG_02__testmultiplegenomes.RAST.CDS.1179 or Oleispira_sp._MAG_02__testmultiplegenomes.RAST.CDS.83

5. ATP riboflavin 5 phosphotransferase, EC 2.7.1.26
   ATP + Riboflavin <=> H+ + ADP + FMN  (cytosol)
   Genes: Oleispira_sp._MAG_02__testmultiplegenomes.RAST.CDS.1988 or Oleispira_sp._MAG_02__testmultiplegenomes.RAST.CDS.370

6. ATP FMN adenylyltransferase, EC 2.7.7.2
   ATP + FMN => Diphosphate + FAD  (cytosol)
   Genes: Oleispira_sp._MAG_02__testmultiplegenomes.RAST.CDS.1988 or Oleispira_sp._MAG_02__testmultiplegenomes.RAST.CDS.370

Genes: Oleispira_sp._MAG_02__testmultiplegenomes.RAST.CDS.1179, Oleispira_sp._MAG_02__testmultiplegenomes.RAST.CDS.83, Oleispira_sp._MAG_02__testmultiplegenomes.RAST.CDS.1988, Oleispira_sp._MAG_02__testmultiplegenomes.RAST.CDS.370, Oleispira_sp._MAG_02__testmultiplegenomes.RAST.CDS.1243, Oleispira_sp._MAG_02__testmultiplegenomes.RAST.CDS.82, Oleispira_sp._MAG_02__testmultiplegenomes.RAST.CDS.81